One subsystem of modelKMX_Hemoglobin (edkerk/pcSecYeastSpecies), a genome-scale metabolic model of an organism or community that the file does not name: 21465 reactions and 269 genes (part 55 of 97).
The model file names no subsystems; reactions are grouped by the subsystem or pathway that their identifiers have in BiGG, VMH, KEGG or MetaCyc, so a group may be only a fragment of its pathway.

10663. r_1173_5_fwd_complex_formation
   KLMA_40592_folding [endoplasmic reticulum membrane] => r 1173 5 fwd complex [cytoplasm]

10664. r_1173_5_rvs_complex_formation
   KLMA_40592_folding [endoplasmic reticulum membrane] => r 1173 5 rvs complex [cytoplasm]

10665. Importing KLMA_40624 into m
   KLMA 40624 peptide [cytoplasm] => KLMA 40624 peptide [mitochondrion]

10666. export KLMA_40624 subunit from m
   KLMA 40624 subunit [mitochondrion] => KLMA 40624 subunit [cytoplasm]

10667. KLMA_40627 Signal peptidase
   H2O [cytoplasm] + KLMA 40627 translocate 3 [cytoplasm] => KLMA_40627 [endoplasmic reticulum] + KLMA_40627_sp [endoplasmic reticulum]

10668. KLMA_40627_ERNG_NG_OSTC_complex ER N-glycosylation
   3 Glucose(3)Mannose(9)GlucoseNAc(2)-PP-dolichol [endoplasmic reticulum] + KLMA_40627 [endoplasmic reticulum] => 3 dolichyl phosphate[endoplasmic reticulum] + KLMA_40627_G3M9 [endoplasmic reticulum]

10669. KLMA_40627_export sp to cytosol
   KLMA_40627_sp [endoplasmic reticulum] => KLMA 40627 sp [cytoplasm]

10670. KLMA_40627_M9_Survaliancecplx formation of misfoled protein_Yos9p_Hrd1p_Hrd3p
   8 Ubiquitin for Transfer [cytoplasm] + KLMA_40627_M9_misf_G5 [endoplasmic reticulum] => 8 Ubiquitin [cytoplasm] + KLMA 40627 M9 misf G6 [cytoplasm]

10671. KLMA 40627 M9 ERAD sec Dsk2p Rad23p Png1p Uba1p complex
   KLMA 40627 M9 misf G6 [cytoplasm] => 6 N-acetyl-alpha-D-glucosamine 1-phosphate [cytoplasm] + 21 D-mannose [endoplasmic reticulum] + KLMA 40627 misfolding [cytoplasm]

10672. KLMA 40627 M8 GNG G4 mature LDSV Arf1p Sec3p Sec5p Sec6p Sec8p Sec10p Sec15p Exo70p Exo84p Sec4p Chc1p Clc1p
   H2O [cytoplasm] + GTP [cytoplasm] + KLMA 40627 M8 GNG G4 mature[Golgi] [Golgi] => H+ [cytoplasm] + phosphate [cytoplasm] + GDP [cytoplasm] + KLMA_40627_folding [cell envelope]

10673. r_1414_5_fwd_complex_formation
   KLMA_40627_folding [cell envelope] => r 1414 5 fwd complex [cytoplasm]

10674. r_1414_5_rvs_complex_formation
   KLMA_40627_folding [cell envelope] => r 1414 5 rvs complex [cytoplasm]

10675. r_1415_7_fwd_complex_formation
   KLMA_40627_folding [cell envelope] => r 1415 7 fwd complex [cytoplasm]

10676. r_1415_7_rvs_complex_formation
   KLMA_40627_folding [cell envelope] => r 1415 7 rvs complex [cytoplasm]

10677. r_1435_7_fwd_complex_formation
   KLMA_40627_folding [cell envelope] => r 1435 7 fwd complex [cytoplasm]

10678. r_1435_7_rvs_complex_formation
   KLMA_40627_folding [cell envelope] => r 1435 7 rvs complex [cytoplasm]

10679. r_1436_7_fwd_complex_formation
   KLMA_40627_folding [cell envelope] => r 1436 7 fwd complex [cytoplasm]

10680. r_1436_7_rvs_complex_formation
   KLMA_40627_folding [cell envelope] => r 1436 7 rvs complex [cytoplasm]

10681. r_1441_7_fwd_complex_formation
   KLMA_40627_folding [cell envelope] => r 1441 7 fwd complex [cytoplasm]

10682. r_1441_7_rvs_complex_formation
   KLMA_40627_folding [cell envelope] => r 1441 7 rvs complex [cytoplasm]

10683. r_1447_5_fwd_complex_formation
   KLMA_40627_folding [cell envelope] => r 1447 5 fwd complex [cytoplasm]

10684. r_1447_5_rvs_complex_formation
   KLMA_40627_folding [cell envelope] => r 1447 5 rvs complex [cytoplasm]

10685. r_1459_7_fwd_complex_formation
   KLMA_40627_folding [cell envelope] => r 1459 7 fwd complex [cytoplasm]

10686. r_1459_7_rvs_complex_formation
   KLMA_40627_folding [cell envelope] => r 1459 7 rvs complex [cytoplasm]

10687. r_1460_8_fwd_complex_formation
   KLMA_40627_folding [cell envelope] => r 1460 8 fwd complex [cytoplasm]

10688. r_1460_8_rvs_complex_formation
   KLMA_40627_folding [cell envelope] => r 1460 8 rvs complex [cytoplasm]

10689. r_1471_7_fwd_complex_formation
   KLMA_40627_folding [cell envelope] => r 1471 7 fwd complex [cytoplasm]

10690. r_1471_7_rvs_complex_formation
   KLMA_40627_folding [cell envelope] => r 1471 7 rvs complex [cytoplasm]

10691. r_1472_7_fwd_complex_formation
   KLMA_40627_folding [cell envelope] => r 1472 7 fwd complex [cytoplasm]

10692. r_1472_7_rvs_complex_formation
   KLMA_40627_folding [cell envelope] => r 1472 7 rvs complex [cytoplasm]

10693. r_1479_7_fwd_complex_formation
   KLMA_40627_folding [cell envelope] => r 1479 7 fwd complex [cytoplasm]

10694. r_1479_7_rvs_complex_formation
   KLMA_40627_folding [cell envelope] => r 1479 7 rvs complex [cytoplasm]

10695. r_1489_7_complex_formation
   KLMA_40627_folding [cell envelope] => r 1489 7 complex [cytoplasm]

10696. r_1490_9_fwd_complex_formation
   KLMA_40627_folding [cell envelope] => r 1490 9 fwd complex [cytoplasm]

10697. r_1490_9_rvs_complex_formation
   KLMA_40627_folding [cell envelope] => r 1490 9 rvs complex [cytoplasm]

10698. r_1492_5_fwd_complex_formation
   KLMA_40627_folding [cell envelope] => r 1492 5 fwd complex [cytoplasm]

10699. r_1492_5_rvs_complex_formation
   KLMA_40627_folding [cell envelope] => r 1492 5 rvs complex [cytoplasm]

10700. r_1493_7_fwd_complex_formation
   KLMA_40627_folding [cell envelope] => r 1493 7 fwd complex [cytoplasm]

10701. r_1493_7_rvs_complex_formation
   KLMA_40627_folding [cell envelope] => r 1493 7 rvs complex [cytoplasm]

10702. r_1494_7_fwd_complex_formation
   KLMA_40627_folding [cell envelope] => r 1494 7 fwd complex [cytoplasm]

10703. r_1494_7_rvs_complex_formation
   KLMA_40627_folding [cell envelope] => r 1494 7 rvs complex [cytoplasm]

10704. r_1584_6_fwd_complex_formation
   KLMA_40627_folding [cell envelope] => r 1584 6 fwd complex [cytoplasm]

10705. r_1584_6_rvs_complex_formation
   KLMA_40627_folding [cell envelope] => r 1584 6 rvs complex [cytoplasm]

10706. r_1643_6_fwd_complex_formation
   KLMA_40627_folding [cell envelope] => r 1643 6 fwd complex [cytoplasm]

10707. r_1643_6_rvs_complex_formation
   KLMA_40627_folding [cell envelope] => r 1643 6 rvs complex [cytoplasm]

10708. r_1644_5_fwd_complex_formation
   KLMA_40627_folding [cell envelope] => r 1644 5 fwd complex [cytoplasm]

10709. r_1644_5_rvs_complex_formation
   KLMA_40627_folding [cell envelope] => r 1644 5 rvs complex [cytoplasm]

10710. r_1658_5_fwd_complex_formation
   KLMA_40627_folding [cell envelope] => r 1658 5 fwd complex [cytoplasm]

10711. r_1658_5_rvs_complex_formation
   KLMA_40627_folding [cell envelope] => r 1658 5 rvs complex [cytoplasm]

10712. r_1661_5_fwd_complex_formation
   KLMA_40627_folding [cell envelope] => r 1661 5 fwd complex [cytoplasm]

10713. r_1661_5_rvs_complex_formation
   KLMA_40627_folding [cell envelope] => r 1661 5 rvs complex [cytoplasm]

10714. r_1666_5_fwd_complex_formation
   KLMA_40627_folding [cell envelope] => r 1666 5 fwd complex [cytoplasm]

10715. r_1666_5_rvs_complex_formation
   KLMA_40627_folding [cell envelope] => r 1666 5 rvs complex [cytoplasm]

10716. KLMA_50001 Signal peptidase
   H2O [cytoplasm] + KLMA 50001 translocate 3 [cytoplasm] => KLMA_50001 [endoplasmic reticulum] + KLMA_50001_sp [endoplasmic reticulum]

10717. KLMA_50001_ERNG_NG_OSTC_complex ER N-glycosylation
   3 Glucose(3)Mannose(9)GlucoseNAc(2)-PP-dolichol [endoplasmic reticulum] + KLMA_50001 [endoplasmic reticulum] => 3 dolichyl phosphate[endoplasmic reticulum] + KLMA_50001_G3M9 [endoplasmic reticulum]

10718. KLMA_50001_export sp to cytosol
   KLMA_50001_sp [endoplasmic reticulum] => KLMA 50001 sp [cytoplasm]

10719. KLMA_50001_M9_Survaliancecplx formation of misfoled protein_Yos9p_Hrd1p_Hrd3p
   8 Ubiquitin for Transfer [cytoplasm] + KLMA_50001_M9_misf_G5 [endoplasmic reticulum] => 8 Ubiquitin [cytoplasm] + KLMA 50001 M9 misf G6 [cytoplasm]

10720. KLMA 50001 M9 ERAD sec Dsk2p Rad23p Png1p Uba1p complex
   KLMA 50001 M9 misf G6 [cytoplasm] => 6 N-acetyl-alpha-D-glucosamine 1-phosphate [cytoplasm] + 21 D-mannose [endoplasmic reticulum] + KLMA 50001 misfolding [cytoplasm]

10721. KLMA 50001 M8 GNG G4 mature LDSV Arf1p Sec3p Sec5p Sec6p Sec8p Sec10p Sec15p Exo70p Exo84p Sec4p Chc1p Clc1p
   H2O [cytoplasm] + GTP [cytoplasm] + KLMA 50001 M8 GNG G4 mature[Golgi] [Golgi] => H+ [cytoplasm] + phosphate [cytoplasm] + GDP [cytoplasm] + KLMA_50001_folding [cell envelope]

10722. r_1415_11_fwd_complex_formation
   KLMA_50001_folding [cell envelope] => r 1415 11 fwd complex [cytoplasm]

10723. r_1415_11_rvs_complex_formation
   KLMA_50001_folding [cell envelope] => r 1415 11 rvs complex [cytoplasm]

10724. r_1425_8_fwd_complex_formation
   KLMA_50001_folding [cell envelope] => r 1425 8 fwd complex [cytoplasm]

10725. r_1425_8_rvs_complex_formation
   KLMA_50001_folding [cell envelope] => r 1425 8 rvs complex [cytoplasm]

10726. r_1435_11_fwd_complex_formation
   KLMA_50001_folding [cell envelope] => r 1435 11 fwd complex [cytoplasm]

10727. r_1435_11_rvs_complex_formation
   KLMA_50001_folding [cell envelope] => r 1435 11 rvs complex [cytoplasm]

10728. r_1436_11_fwd_complex_formation
   KLMA_50001_folding [cell envelope] => r 1436 11 fwd complex [cytoplasm]

10729. r_1436_11_rvs_complex_formation
   KLMA_50001_folding [cell envelope] => r 1436 11 rvs complex [cytoplasm]

10730. r_1441_11_fwd_complex_formation
   KLMA_50001_folding [cell envelope] => r 1441 11 fwd complex [cytoplasm]

10731. r_1441_11_rvs_complex_formation
   KLMA_50001_folding [cell envelope] => r 1441 11 rvs complex [cytoplasm]

10732. r_1452_8_fwd_complex_formation
   KLMA_50001_folding [cell envelope] => r 1452 8 fwd complex [cytoplasm]

10733. r_1452_8_rvs_complex_formation
   KLMA_50001_folding [cell envelope] => r 1452 8 rvs complex [cytoplasm]

10734. r_1453_11_fwd_complex_formation
   KLMA_50001_folding [cell envelope] => r 1453 11 fwd complex [cytoplasm]

10735. r_1453_11_rvs_complex_formation
   KLMA_50001_folding [cell envelope] => r 1453 11 rvs complex [cytoplasm]

10736. r_1455_7_fwd_complex_formation
   KLMA_50001_folding [cell envelope] => r 1455 7 fwd complex [cytoplasm]

10737. r_1455_7_rvs_complex_formation
   KLMA_50001_folding [cell envelope] => r 1455 7 rvs complex [cytoplasm]

10738. r_1457_7_fwd_complex_formation
   KLMA_50001_folding [cell envelope] => r 1457 7 fwd complex [cytoplasm]

10739. r_1457_7_rvs_complex_formation
   KLMA_50001_folding [cell envelope] => r 1457 7 rvs complex [cytoplasm]

10740. r_1458_11_fwd_complex_formation
   KLMA_50001_folding [cell envelope] => r 1458 11 fwd complex [cytoplasm]

10741. r_1458_11_rvs_complex_formation
   KLMA_50001_folding [cell envelope] => r 1458 11 rvs complex [cytoplasm]

10742. r_1459_11_fwd_complex_formation
   KLMA_50001_folding [cell envelope] => r 1459 11 fwd complex [cytoplasm]

10743. r_1459_11_rvs_complex_formation
   KLMA_50001_folding [cell envelope] => r 1459 11 rvs complex [cytoplasm]

10744. r_1460_12_fwd_complex_formation
   KLMA_50001_folding [cell envelope] => r 1460 12 fwd complex [cytoplasm]

10745. r_1460_12_rvs_complex_formation
   KLMA_50001_folding [cell envelope] => r 1460 12 rvs complex [cytoplasm]

10746. r_1464_12_fwd_complex_formation
   KLMA_50001_folding [cell envelope] => r 1464 12 fwd complex [cytoplasm]

10747. r_1464_12_rvs_complex_formation
   KLMA_50001_folding [cell envelope] => r 1464 12 rvs complex [cytoplasm]

10748. r_1465_11_fwd_complex_formation
   KLMA_50001_folding [cell envelope] => r 1465 11 fwd complex [cytoplasm]

10749. r_1465_11_rvs_complex_formation
   KLMA_50001_folding [cell envelope] => r 1465 11 rvs complex [cytoplasm]

10750. r_1467_8_fwd_complex_formation
   KLMA_50001_folding [cell envelope] => r 1467 8 fwd complex [cytoplasm]

10751. r_1467_8_rvs_complex_formation
   KLMA_50001_folding [cell envelope] => r 1467 8 rvs complex [cytoplasm]

10752. r_1468_11_fwd_complex_formation
   KLMA_50001_folding [cell envelope] => r 1468 11 fwd complex [cytoplasm]

10753. r_1468_11_rvs_complex_formation
   KLMA_50001_folding [cell envelope] => r 1468 11 rvs complex [cytoplasm]

10754. r_1469_11_fwd_complex_formation
   KLMA_50001_folding [cell envelope] => r 1469 11 fwd complex [cytoplasm]

10755. r_1469_11_rvs_complex_formation
   KLMA_50001_folding [cell envelope] => r 1469 11 rvs complex [cytoplasm]

10756. r_1471_11_fwd_complex_formation
   KLMA_50001_folding [cell envelope] => r 1471 11 fwd complex [cytoplasm]

10757. r_1471_11_rvs_complex_formation
   KLMA_50001_folding [cell envelope] => r 1471 11 rvs complex [cytoplasm]

10758. r_1472_11_fwd_complex_formation
   KLMA_50001_folding [cell envelope] => r 1472 11 fwd complex [cytoplasm]

10759. r_1472_11_rvs_complex_formation
   KLMA_50001_folding [cell envelope] => r 1472 11 rvs complex [cytoplasm]

10760. r_1473_11_fwd_complex_formation
   KLMA_50001_folding [cell envelope] => r 1473 11 fwd complex [cytoplasm]

10761. r_1473_11_rvs_complex_formation
   KLMA_50001_folding [cell envelope] => r 1473 11 rvs complex [cytoplasm]

10762. r_1474_11_fwd_complex_formation
   KLMA_50001_folding [cell envelope] => r 1474 11 fwd complex [cytoplasm]

10763. r_1474_11_rvs_complex_formation
   KLMA_50001_folding [cell envelope] => r 1474 11 rvs complex [cytoplasm]

10764. r_1475_11_fwd_complex_formation
   KLMA_50001_folding [cell envelope] => r 1475 11 fwd complex [cytoplasm]

10765. r_1475_11_rvs_complex_formation
   KLMA_50001_folding [cell envelope] => r 1475 11 rvs complex [cytoplasm]

10766. r_1478_15_fwd_complex_formation
   KLMA_50001_folding [cell envelope] => r 1478 15 fwd complex [cytoplasm]

10767. r_1478_15_rvs_complex_formation
   KLMA_50001_folding [cell envelope] => r 1478 15 rvs complex [cytoplasm]

10768. r_1479_11_fwd_complex_formation
   KLMA_50001_folding [cell envelope] => r 1479 11 fwd complex [cytoplasm]

10769. r_1479_11_rvs_complex_formation
   KLMA_50001_folding [cell envelope] => r 1479 11 rvs complex [cytoplasm]

10770. r_1489_11_complex_formation
   KLMA_50001_folding [cell envelope] => r 1489 11 complex [cytoplasm]

10771. r_1490_13_fwd_complex_formation
   KLMA_50001_folding [cell envelope] => r 1490 13 fwd complex [cytoplasm]

10772. Importing KLMA_50012 into m
   KLMA 50012 peptide [cytoplasm] => KLMA 50012 peptide [mitochondrion]

10773. export KLMA_50012 subunit from m
   KLMA 50012 subunit [mitochondrion] => KLMA 50012 subunit [cytoplasm]

10774. KLMA_50020 Signal peptidase
   H2O [cytoplasm] + KLMA 50020 translocate 3 [cytoplasm] => KLMA_50020 [endoplasmic reticulum] + KLMA_50020_sp [endoplasmic reticulum]

10775. KLMA_50020_ERNG_NG_OSTC_complex ER N-glycosylation
   7 Glucose(3)Mannose(9)GlucoseNAc(2)-PP-dolichol [endoplasmic reticulum] + KLMA_50020 [endoplasmic reticulum] => 7 dolichyl phosphate[endoplasmic reticulum] + KLMA_50020_G3M9 [endoplasmic reticulum]

10776. KLMA_50020_export sp to cytosol
   KLMA_50020_sp [endoplasmic reticulum] => KLMA 50020 sp [cytoplasm]

10777. KLMA_50020_M9_Survaliancecplx formation of misfoled protein_Yos9p_Hrd1p_Hrd3p
   8 Ubiquitin for Transfer [cytoplasm] + KLMA_50020_M9_misf_G5 [endoplasmic reticulum] => 8 Ubiquitin [cytoplasm] + KLMA 50020 M9 misf G6 [cytoplasm]

10778. KLMA 50020 M9 ERAD sec Dsk2p Rad23p Png1p Uba1p complex
   KLMA 50020 M9 misf G6 [cytoplasm] => 14 N-acetyl-alpha-D-glucosamine 1-phosphate [cytoplasm] + 49 D-mannose [endoplasmic reticulum] + KLMA 50020 misfolding [cytoplasm]

10779. KLMA 50020 M8 GNG G4 mature LDSV Arf1p Sec3p Sec5p Sec6p Sec8p Sec10p Sec15p Exo70p Exo84p Sec4p Chc1p Clc1p
   H2O [cytoplasm] + GTP [cytoplasm] + KLMA 50020 M8 GNG G4 mature[Golgi] [Golgi] => H+ [cytoplasm] + phosphate [cytoplasm] + GDP [cytoplasm] + KLMA_50020_folding [cell envelope]

10780. r_1176_3_fwd_complex_formation
   KLMA_50020_folding [cell envelope] => r 1176 3 fwd complex [cytoplasm]

10781. r_1176_3_rvs_complex_formation
   KLMA_50020_folding [cell envelope] => r 1176 3 rvs complex [cytoplasm]

10782. KLMA_50032 Signal peptidase
   H2O [cytoplasm] + KLMA 50032 translocate 3 [cytoplasm] => KLMA_50032 [endoplasmic reticulum] + KLMA_50032_sp [endoplasmic reticulum]

10783. KLMA_50032_OG_EROG_Pmt2p_Pmt5p_Pmt1p_Pmt6p_Pmt4p_Pmt3p_complex ER O-glycosylation
   dolichyl D-mannosyl phosphate [endoplasmic reticulum] + KLMA_50032 [endoplasmic reticulum] => dolichyl phosphate[endoplasmic reticulum] + KLMA_50032_OG_M1 [endoplasmic reticulum]

10784. KLMA_50032_OG_M1_ERNG_NG_OSTC_complex ER N-glycosylation
   2 Glucose(3)Mannose(9)GlucoseNAc(2)-PP-dolichol [endoplasmic reticulum] + KLMA_50032_OG_M1 [endoplasmic reticulum] => 2 dolichyl phosphate[endoplasmic reticulum] + KLMA_50032_OG_M1_G3M9 [endoplasmic reticulum]

10785. KLMA_50032_export sp to cytosol
   KLMA_50032_sp [endoplasmic reticulum] => KLMA 50032 sp [cytoplasm]

10786. KLMA_50032_OG_M1_M9_Survaliancecplx formation of misfoled protein_Yos9p_Hrd1p_Hrd3p
   8 Ubiquitin for Transfer [cytoplasm] + KLMA_50032_OG_M1_M9_misf_G5 [endoplasmic reticulum] => 8 Ubiquitin [cytoplasm] + KLMA 50032 OG M1 M9 misf G6 [cytoplasm]

10787. KLMA 50032 OG M1 M9 ERAD sec Dsk2p Rad23p Png1p Uba1p complex
   KLMA 50032 OG M1 M9 misf G6 [cytoplasm] => 4 N-acetyl-alpha-D-glucosamine 1-phosphate [cytoplasm] + 15 D-mannose [endoplasmic reticulum] + KLMA 50032 misfolding [cytoplasm]

10788. KLMA 50032 OG M1 M8 GNG G4 GOG G2 mature LDSV Arf1p Sec3p Sec5p Sec6p Sec8p Sec10p Sec15p Exo70p Exo84p Sec4p Chc1p Clc1p
   H2O [cytoplasm] + GTP [cytoplasm] + KLMA 50032 OG M1 M8 GNG G4 GOG G2 mature[Golgi] [Golgi] => H+ [cytoplasm] + phosphate [cytoplasm] + GDP [cytoplasm] + KLMA_50032_folding [cell envelope]

10789. r_1321_4_fwd_complex_formation
   KLMA_50032_folding [cell envelope] => r 1321 4 fwd complex [cytoplasm]

10790. r_1321_4_rvs_complex_formation
   KLMA_50032_folding [cell envelope] => r 1321 4 rvs complex [cytoplasm]

10791. r_1323_4_fwd_complex_formation
   KLMA_50032_folding [cell envelope] => r 1323 4 fwd complex [cytoplasm]

10792. r_1323_4_rvs_complex_formation
   KLMA_50032_folding [cell envelope] => r 1323 4 rvs complex [cytoplasm]

10793. r_1324_4_fwd_complex_formation
   KLMA_50032_folding [cell envelope] => r 1324 4 fwd complex [cytoplasm]

10794. r_1324_4_rvs_complex_formation
   KLMA_50032_folding [cell envelope] => r 1324 4 rvs complex [cytoplasm]

10795. r_1326_4_fwd_complex_formation
   KLMA_50032_folding [cell envelope] => r 1326 4 fwd complex [cytoplasm]

10796. r_1326_4_rvs_complex_formation
   KLMA_50032_folding [cell envelope] => r 1326 4 rvs complex [cytoplasm]

10797. r_1331_4_fwd_complex_formation
   KLMA_50032_folding [cell envelope] => r 1331 4 fwd complex [cytoplasm]

10798. r_1331_4_rvs_complex_formation
   KLMA_50032_folding [cell envelope] => r 1331 4 rvs complex [cytoplasm]

10799. r_1334_4_fwd_complex_formation
   KLMA_50032_folding [cell envelope] => r 1334 4 fwd complex [cytoplasm]

10800. r_1334_4_rvs_complex_formation
   KLMA_50032_folding [cell envelope] => r 1334 4 rvs complex [cytoplasm]

10801. r_1335_4_fwd_complex_formation
   KLMA_50032_folding [cell envelope] => r 1335 4 fwd complex [cytoplasm]

10802. r_1335_4_rvs_complex_formation
   KLMA_50032_folding [cell envelope] => r 1335 4 rvs complex [cytoplasm]

10803. r_1336_4_fwd_complex_formation
   KLMA_50032_folding [cell envelope] => r 1336 4 fwd complex [cytoplasm]

10804. r_1336_4_rvs_complex_formation
   KLMA_50032_folding [cell envelope] => r 1336 4 rvs complex [cytoplasm]

10805. r_1337_4_fwd_complex_formation
   KLMA_50032_folding [cell envelope] => r 1337 4 fwd complex [cytoplasm]

10806. r_1337_4_rvs_complex_formation
   KLMA_50032_folding [cell envelope] => r 1337 4 rvs complex [cytoplasm]

10807. r_1338_4_fwd_complex_formation
   KLMA_50032_folding [cell envelope] => r 1338 4 fwd complex [cytoplasm]

10808. r_1338_4_rvs_complex_formation
   KLMA_50032_folding [cell envelope] => r 1338 4 rvs complex [cytoplasm]

10809. r_1339_4_fwd_complex_formation
   KLMA_50032_folding [cell envelope] => r 1339 4 fwd complex [cytoplasm]

10810. r_1339_4_rvs_complex_formation
   KLMA_50032_folding [cell envelope] => r 1339 4 rvs complex [cytoplasm]

10811. r_1343_4_fwd_complex_formation
   KLMA_50032_folding [cell envelope] => r 1343 4 fwd complex [cytoplasm]

10812. r_1343_4_rvs_complex_formation
   KLMA_50032_folding [cell envelope] => r 1343 4 rvs complex [cytoplasm]

10813. r_1344_4_fwd_complex_formation
   KLMA_50032_folding [cell envelope] => r 1344 4 fwd complex [cytoplasm]

10814. r_1344_4_rvs_complex_formation
   KLMA_50032_folding [cell envelope] => r 1344 4 rvs complex [cytoplasm]

10815. r_1350_4_fwd_complex_formation
   KLMA_50032_folding [cell envelope] => r 1350 4 fwd complex [cytoplasm]

10816. r_1350_4_rvs_complex_formation
   KLMA_50032_folding [cell envelope] => r 1350 4 rvs complex [cytoplasm]

10817. r_1355_4_fwd_complex_formation
   KLMA_50032_folding [cell envelope] => r 1355 4 fwd complex [cytoplasm]

10818. r_1355_4_rvs_complex_formation
   KLMA_50032_folding [cell envelope] => r 1355 4 rvs complex [cytoplasm]

10819. r_1380_4_fwd_complex_formation
   KLMA_50032_folding [cell envelope] => r 1380 4 fwd complex [cytoplasm]

10820. r_1380_4_rvs_complex_formation
   KLMA_50032_folding [cell envelope] => r 1380 4 rvs complex [cytoplasm]

10821. r_1381_4_fwd_complex_formation
   KLMA_50032_folding [cell envelope] => r 1381 4 fwd complex [cytoplasm]

10822. r_1381_4_rvs_complex_formation
   KLMA_50032_folding [cell envelope] => r 1381 4 rvs complex [cytoplasm]

10823. r_1382_5_fwd_complex_formation
   KLMA_50032_folding [cell envelope] => r 1382 5 fwd complex [cytoplasm]

10824. r_1382_5_rvs_complex_formation
   KLMA_50032_folding [cell envelope] => r 1382 5 rvs complex [cytoplasm]

10825. r_1390_4_fwd_complex_formation
   KLMA_50032_folding [cell envelope] => r 1390 4 fwd complex [cytoplasm]

10826. r_1390_4_rvs_complex_formation
   KLMA_50032_folding [cell envelope] => r 1390 4 rvs complex [cytoplasm]

10827. r_1392_4_fwd_complex_formation
   KLMA_50032_folding [cell envelope] => r 1392 4 fwd complex [cytoplasm]

10828. r_1392_4_rvs_complex_formation
   KLMA_50032_folding [cell envelope] => r 1392 4 rvs complex [cytoplasm]

10829. r_1395_4_fwd_complex_formation
   KLMA_50032_folding [cell envelope] => r 1395 4 fwd complex [cytoplasm]

10830. r_1395_4_rvs_complex_formation
   KLMA_50032_folding [cell envelope] => r 1395 4 rvs complex [cytoplasm]

10831. r_1398_4_fwd_complex_formation
   KLMA_50032_folding [cell envelope] => r 1398 4 fwd complex [cytoplasm]

10832. r_1398_4_rvs_complex_formation
   KLMA_50032_folding [cell envelope] => r 1398 4 rvs complex [cytoplasm]

10833. r_1426_4_fwd_complex_formation
   KLMA_50032_folding [cell envelope] => r 1426 4 fwd complex [cytoplasm]

10834. r_1426_4_rvs_complex_formation
   KLMA_50032_folding [cell envelope] => r 1426 4 rvs complex [cytoplasm]

10835. r_1434_4_fwd_complex_formation
   KLMA_50032_folding [cell envelope] => r 1434 4 fwd complex [cytoplasm]

10836. r_1434_4_rvs_complex_formation
   KLMA_50032_folding [cell envelope] => r 1434 4 rvs complex [cytoplasm]

10837. r_1562_4_fwd_complex_formation
   KLMA_50032_folding [cell envelope] => r 1562 4 fwd complex [cytoplasm]

10838. r_1562_4_rvs_complex_formation
   KLMA_50032_folding [cell envelope] => r 1562 4 rvs complex [cytoplasm]

10839. KLMA_50040_Post_translation_PSTA_sec_BIP_NEFS_complex
   15 ATP [cytoplasm] + 15 H2O [cytoplasm] + KLMA 50040 translocate 3 [cytoplasm] => 15 H+ [cytoplasm] + 15 ADP [cytoplasm] + 15 phosphate [cytoplasm] + KLMA_50040 [endoplasmic reticulum]

10840. KLMA_50040_Survaliancecplx formation of misfoled protein_Yos9p_Hrd1p_Hrd3p
   8 Ubiquitin for Transfer [cytoplasm] + KLMA_50040_misf_G5 [endoplasmic reticulum] => 8 Ubiquitin [cytoplasm] + KLMA 50040 misf G6 [cytoplasm]

10841. KLMA 50040 mature LDSV Arf1p Sec3p Sec5p Sec6p Sec8p Sec10p Sec15p Exo70p Exo84p Sec4p Chc1p Clc1p
   H2O [cytoplasm] + GTP [cytoplasm] + KLMA 50040 mature[Golgi] [Golgi] => H+ [cytoplasm] + phosphate [cytoplasm] + GDP [cytoplasm] + KLMA_50040_folding [cell envelope]

10842. r_1318_1_complex_formation
   KLMA_50040_folding [cell envelope] => r 1318 1 complex [cytoplasm]

10843. r_1319_1_fwd_complex_formation
   KLMA_50040_folding [cell envelope] => r 1319 1 fwd complex [cytoplasm]

10844. r_1319_1_rvs_complex_formation
   KLMA_50040_folding [cell envelope] => r 1319 1 rvs complex [cytoplasm]

10845. r_1322_1_complex_formation
   KLMA_50040_folding [cell envelope] => r 1322 1 complex [cytoplasm]

10846. r_1327_1_complex_formation
   KLMA_50040_folding [cell envelope] => r 1327 1 complex [cytoplasm]

10847. r_1330_1_complex_formation
   KLMA_50040_folding [cell envelope] => r 1330 1 complex [cytoplasm]

10848. r_1332_1_complex_formation
   KLMA_50040_folding [cell envelope] => r 1332 1 complex [cytoplasm]

10849. r_1340_1_complex_formation
   KLMA_50040_folding [cell envelope] => r 1340 1 complex [cytoplasm]

10850. r_1342_1_complex_formation
   KLMA_50040_folding [cell envelope] => r 1342 1 complex [cytoplasm]

10851. r_1345_1_complex_formation
   KLMA_50040_folding [cell envelope] => r 1345 1 complex [cytoplasm]

10852. r_1346_1_fwd_complex_formation
   KLMA_50040_folding [cell envelope] => r 1346 1 fwd complex [cytoplasm]

10853. r_1346_1_rvs_complex_formation
   KLMA_50040_folding [cell envelope] => r 1346 1 rvs complex [cytoplasm]

10854. r_1354_1_complex_formation
   KLMA_50040_folding [cell envelope] => r 1354 1 complex [cytoplasm]

10855. r_1356_1_complex_formation
   KLMA_50040_folding [cell envelope] => r 1356 1 complex [cytoplasm]

10856. r_1357_1_complex_formation
   KLMA_50040_folding [cell envelope] => r 1357 1 complex [cytoplasm]

10857. r_1359_1_complex_formation
   KLMA_50040_folding [cell envelope] => r 1359 1 complex [cytoplasm]

10858. r_1361_1_complex_formation
   KLMA_50040_folding [cell envelope] => r 1361 1 complex [cytoplasm]

10859. r_1362_1_complex_formation
   KLMA_50040_folding [cell envelope] => r 1362 1 complex [cytoplasm]

10860. r_1363_1_complex_formation
   KLMA_50040_folding [cell envelope] => r 1363 1 complex [cytoplasm]

10861. r_1364_1_complex_formation
   KLMA_50040_folding [cell envelope] => r 1364 1 complex [cytoplasm]

10862. r_1365_1_complex_formation
   KLMA_50040_folding [cell envelope] => r 1365 1 complex [cytoplasm]

10863. r_1367_1_complex_formation
   KLMA_50040_folding [cell envelope] => r 1367 1 complex [cytoplasm]

10864. r_1368_1_complex_formation
   KLMA_50040_folding [cell envelope] => r 1368 1 complex [cytoplasm]

10865. r_1369_1_complex_formation
   KLMA_50040_folding [cell envelope] => r 1369 1 complex [cytoplasm]

10866. r_1370_1_complex_formation
   KLMA_50040_folding [cell envelope] => r 1370 1 complex [cytoplasm]

10867. r_1371_1_complex_formation
   KLMA_50040_folding [cell envelope] => r 1371 1 complex [cytoplasm]

10868. r_1373_1_complex_formation
   KLMA_50040_folding [cell envelope] => r 1373 1 complex [cytoplasm]

10869. r_1374_1_complex_formation
   KLMA_50040_folding [cell envelope] => r 1374 1 complex [cytoplasm]

10870. r_1375_1_complex_formation
   KLMA_50040_folding [cell envelope] => r 1375 1 complex [cytoplasm]

10871. r_1376_1_complex_formation
   KLMA_50040_folding [cell envelope] => r 1376 1 complex [cytoplasm]

10872. r_1377_1_complex_formation
   KLMA_50040_folding [cell envelope] => r 1377 1 complex [cytoplasm]

10873. r_1378_1_complex_formation
   KLMA_50040_folding [cell envelope] => r 1378 1 complex [cytoplasm]

10874. r_1379_1_complex_formation
   KLMA_50040_folding [cell envelope] => r 1379 1 complex [cytoplasm]

10875. r_1401_1_complex_formation
   KLMA_50040_folding [cell envelope] => r 1401 1 complex [cytoplasm]

10876. r_1402_1_complex_formation
   KLMA_50040_folding [cell envelope] => r 1402 1 complex [cytoplasm]

10877. r_1403_1_complex_formation
   KLMA_50040_folding [cell envelope] => r 1403 1 complex [cytoplasm]

10878. r_1559_1_complex_formation
   KLMA_50040_folding [cell envelope] => r 1559 1 complex [cytoplasm]

10879. r_1560_1_complex_formation
   KLMA_50040_folding [cell envelope] => r 1560 1 complex [cytoplasm]

10880. KLMA_50049_Post_translation_PSTA_sec_BIP_NEFS_complex
   15 ATP [cytoplasm] + 15 H2O [cytoplasm] + KLMA 50049 translocate 3 [cytoplasm] => 15 H+ [cytoplasm] + 15 ADP [cytoplasm] + 15 phosphate [cytoplasm] + KLMA_50049 [endoplasmic reticulum]

10881. KLMA_50049_Survaliancecplx formation of misfoled protein_Yos9p_Hrd1p_Hrd3p
   8 Ubiquitin for Transfer [cytoplasm] + KLMA_50049_misf_G5 [endoplasmic reticulum] => 8 Ubiquitin [cytoplasm] + KLMA 50049 misf G6 [cytoplasm]

10882. KLMA 50049 mature LDSV Arf1p Sec3p Sec5p Sec6p Sec8p Sec10p Sec15p Exo70p Exo84p Sec4p Chc1p Clc1p
   H2O [cytoplasm] + GTP [cytoplasm] + KLMA 50049 mature[Golgi] [Golgi] => H+ [cytoplasm] + phosphate [cytoplasm] + GDP [cytoplasm] + KLMA_50049_folding [cell envelope]

10883. r_1394_8_fwd_complex_formation
   KLMA_50049_folding [cell envelope] => r 1394 8 fwd complex [cytoplasm]

10884. r_1394_8_rvs_complex_formation
   KLMA_50049_folding [cell envelope] => r 1394 8 rvs complex [cytoplasm]

10885. r_1396_4_complex_formation
   KLMA_50049_folding [cell envelope] => r 1396 4 complex [cytoplasm]

10886. r_1404_4_complex_formation
   KLMA_50049_folding [cell envelope] => r 1404 4 complex [cytoplasm]

10887. Importing KLMA_50050 into m
   KLMA 50050 peptide [cytoplasm] => KLMA 50050 peptide [mitochondrion]

10888. export KLMA_50050 subunit from m
   KLMA 50050 subunit [mitochondrion] => KLMA 50050 subunit [cytoplasm]

10889. KLMA_50065 Signal peptidase
   H2O [cytoplasm] + KLMA 50065 translocate 3 [cytoplasm] => KLMA_50065 [endoplasmic reticulum] + KLMA_50065_sp [endoplasmic reticulum]

10890. KLMA_50065_export sp to cytosol
   KLMA_50065_sp [endoplasmic reticulum] => KLMA 50065 sp [cytoplasm]

10891. KLMA_50065_Survaliancecplx formation of misfoled protein_Yos9p_Hrd1p_Hrd3p
   8 Ubiquitin for Transfer [cytoplasm] + KLMA_50065_misf_G5 [endoplasmic reticulum] => 8 Ubiquitin [cytoplasm] + KLMA 50065 misf G6 [cytoplasm]

10892. KLMA 50065 mature LDSV Arf1p Sec3p Sec5p Sec6p Sec8p Sec10p Sec15p Exo70p Exo84p Sec4p Chc1p Clc1p
   H2O [cytoplasm] + GTP [cytoplasm] + KLMA 50065 mature[Golgi] [Golgi] => H+ [cytoplasm] + phosphate [cytoplasm] + GDP [cytoplasm] + KLMA_50065_folding [cell envelope]

10893. r_1584_5_fwd_complex_formation
   KLMA_50065_folding [cell envelope] => r 1584 5 fwd complex [cytoplasm]

10894. r_1584_5_rvs_complex_formation
   KLMA_50065_folding [cell envelope] => r 1584 5 rvs complex [cytoplasm]

10895. r_1643_5_fwd_complex_formation
   KLMA_50065_folding [cell envelope] => r 1643 5 fwd complex [cytoplasm]

10896. r_1643_5_rvs_complex_formation
   KLMA_50065_folding [cell envelope] => r 1643 5 rvs complex [cytoplasm]

10897. KLMA_50071 Signal peptidase
   H2O [cytoplasm] + KLMA 50071 translocate 3 [cytoplasm] => KLMA_50071 [endoplasmic reticulum] + KLMA_50071_sp [endoplasmic reticulum]

10898. KLMA_50071_ERNG_NG_OSTC_complex ER N-glycosylation
   3 Glucose(3)Mannose(9)GlucoseNAc(2)-PP-dolichol [endoplasmic reticulum] + KLMA_50071 [endoplasmic reticulum] => 3 dolichyl phosphate[endoplasmic reticulum] + KLMA_50071_G3M9 [endoplasmic reticulum]

10899. KLMA_50071_export sp to cytosol
   KLMA_50071_sp [endoplasmic reticulum] => KLMA 50071 sp [cytoplasm]

10900. KLMA 50071 M9 ERADM sec Sbh1p Sss1p Ssh1p Cdc48p Ubx2p Ufd1p Npl4p complex
   8 Ubiquitin for Transfer [cytoplasm] + KLMA_50071_M9_misf_G5 [endoplasmic reticulum] => 8 Ubiquitin [cytoplasm] + KLMA 50071 M9 misf G6 [cytoplasm]

10901. KLMA 50071 M9 ERAD sec Dsk2p Rad23p Png1p Uba1p complex
   KLMA 50071 M9 misf G6 [cytoplasm] => 6 N-acetyl-alpha-D-glucosamine 1-phosphate [cytoplasm] + 21 D-mannose [endoplasmic reticulum] + KLMA 50071 misfolding [cytoplasm]

10902. KLMA 50071 M8 GNG G4 mature GLER COPI formation Arf1p Gea1p Gea2p Rer1p Erd2p Cop1p Sec26p Sec27p Sec21p Ret2p Sec28p Ret3p
   2 H2O [cytoplasm] + 2 GTP [cytoplasm] + KLMA 50071 M8 GNG G4 mature[Golgi] [Golgi] => 2 H+ [cytoplasm] + 2 phosphate [cytoplasm] + 2 GDP [cytoplasm] + KLMA 50071 M8 GNG G4 mature COPI G1 [cytoplasm]

10903. KLMA 50071 M8 GNG G4 mature GLER COPI uncoating and fission Rer1p Ret2p Cop1p Sec27p Sec21p Bet1p
   KLMA 50071 M8 GNG G4 mature COPI G1 [cytoplasm] => KLMA_50071_mature [endoplasmic reticulum]

10904. KLMA_50071_M8_GNG_G4_mature_GLER3_final demand
   KLMA_50071_mature [endoplasmic reticulum] => KLMA_50071_folding [endoplasmic reticulum membrane]

10905. r_0917_complex_formation
   KLMA_50071_folding [endoplasmic reticulum membrane] => r 0917 complex [cytoplasm]

10906. r_0918_complex_formation
   KLMA_50071_folding [endoplasmic reticulum membrane] => r 0918 complex [cytoplasm]

10907. KLMA_50073_Post_translation_PSTA_sec_BIP_NEFS_complex
   8 ATP [cytoplasm] + 8 H2O [cytoplasm] + KLMA 50073 translocate 3 [cytoplasm] => 8 H+ [cytoplasm] + 8 ADP [cytoplasm] + 8 phosphate [cytoplasm] + KLMA_50073 [endoplasmic reticulum]

10908. KLMA_50073_ERADM_sec_Sbh1p_Sss1p_Ssh1p_Cdc48p_Ubx2p_Ufd1p_Npl4p_complex
   8 Ubiquitin for Transfer [cytoplasm] + KLMA_50073_misf_G5 [endoplasmic reticulum] => 8 Ubiquitin [cytoplasm] + KLMA 50073 misf G6 [cytoplasm]

10909. KLMA 50073 mature GLER COPI formation Arf1p Gea1p Gea2p Rer1p Erd2p Cop1p Sec26p Sec27p Sec21p Ret2p Sec28p Ret3p
   2 H2O [cytoplasm] + 2 GTP [cytoplasm] + KLMA 50073 mature[Golgi] [Golgi] => 2 H+ [cytoplasm] + 2 phosphate [cytoplasm] + 2 GDP [cytoplasm] + KLMA 50073 mature COPI G1 [cytoplasm]

10910. KLMA 50073 mature GLER COPI uncoating and fission Rer1p Ret2p Cop1p Sec27p Sec21p Bet1p
   KLMA 50073 mature COPI G1 [cytoplasm] => KLMA_50073_mature [endoplasmic reticulum]

10911. KLMA_50073_mature_GLER3_final demand
   KLMA_50073_mature [endoplasmic reticulum] => KLMA_50073_folding [endoplasmic reticulum membrane]

10912. r_0398_complex_formation
   KLMA_50073_folding [endoplasmic reticulum membrane] => r 0398 complex [cytoplasm]

10913. KLMA_50087_Post_translation_PSTA_sec_BIP_NEFS_complex
   12 ATP [cytoplasm] + 12 H2O [cytoplasm] + KLMA 50087 translocate 3 [cytoplasm] => 12 H+ [cytoplasm] + 12 ADP [cytoplasm] + 12 phosphate [cytoplasm] + KLMA_50087 [endoplasmic reticulum]

10914. KLMA_50087_ERADM_sec_Sbh1p_Sss1p_Ssh1p_Cdc48p_Ubx2p_Ufd1p_Npl4p_complex
   8 Ubiquitin for Transfer [cytoplasm] + KLMA_50087_misf_G5 [endoplasmic reticulum] => 8 Ubiquitin [cytoplasm] + KLMA 50087 misf G6 [cytoplasm]

10915. KLMA 50087 mature GLER COPI formation Arf1p Gea1p Gea2p Rer1p Erd2p Cop1p Sec26p Sec27p Sec21p Ret2p Sec28p Ret3p
   2 H2O [cytoplasm] + 2 GTP [cytoplasm] + KLMA 50087 mature[Golgi] [Golgi] => 2 H+ [cytoplasm] + 2 phosphate [cytoplasm] + 2 GDP [cytoplasm] + KLMA 50087 mature COPI G1 [cytoplasm]

10916. KLMA 50087 mature GLER COPI uncoating and fission Rer1p Ret2p Cop1p Sec27p Sec21p Bet1p
   KLMA 50087 mature COPI G1 [cytoplasm] => KLMA_50087_mature [endoplasmic reticulum]

10917. Importing KLMA_50095 into m
   KLMA 50095 peptide [cytoplasm] => KLMA 50095 peptide [mitochondrion]

10918. export KLMA_50095 subunit from m
   KLMA 50095 subunit [mitochondrion] => KLMA 50095 subunit [cytoplasm]

10919. Importing KLMA_50104 into m
   KLMA 50104 peptide [cytoplasm] => KLMA 50104 peptide [mitochondrion]

10920. export KLMA_50104 subunit from m
   KLMA 50104 subunit [mitochondrion] => KLMA 50104 subunit [cytoplasm]

10921. KLMA_50112_Post_translation_PSTA_sec_BIP_NEFS_complex
   3 ATP [cytoplasm] + 3 H2O [cytoplasm] + KLMA 50112 translocate 3 [cytoplasm] => 3 H+ [cytoplasm] + 3 ADP [cytoplasm] + 3 phosphate [cytoplasm] + KLMA_50112 [endoplasmic reticulum]

10922. KLMA_50112_Survaliancecplx formation of misfoled protein_Yos9p_Hrd1p_Hrd3p
   8 Ubiquitin for Transfer [cytoplasm] + KLMA_50112_misf_G5 [endoplasmic reticulum] => 8 Ubiquitin [cytoplasm] + KLMA 50112 misf G6 [cytoplasm]

10923. KLMA 50112 mature LDSV Arf1p Sec3p Sec5p Sec6p Sec8p Sec10p Sec15p Exo70p Exo84p Sec4p Chc1p Clc1p
   H2O [cytoplasm] + GTP [cytoplasm] + KLMA 50112 mature[Golgi] [Golgi] => H+ [cytoplasm] + phosphate [cytoplasm] + GDP [cytoplasm] + KLMA_50112_folding [cell envelope]

10924. r_1567_3_complex_formation
   KLMA_50112_folding [cell envelope] => r 1567 3 complex [cytoplasm]

10925. r_1627_3_complex_formation
   KLMA_50112_folding [cell envelope] => r 1627 3 complex [cytoplasm]

10926. r_1645_3_complex_formation
   KLMA_50112_folding [cell envelope] => r 1645 3 complex [cytoplasm]

10927. r_1652_3_complex_formation
   KLMA_50112_folding [cell envelope] => r 1652 3 complex [cytoplasm]

10928. r_1656_3_complex_formation
   KLMA_50112_folding [cell envelope] => r 1656 3 complex [cytoplasm]

10929. r_1680_3_complex_formation
   KLMA_50112_folding [cell envelope] => r 1680 3 complex [cytoplasm]

10930. KLMA_50118_Post_translation_PSTA_sec_BIP_NEFS_complex
   33 ATP [cytoplasm] + 33 H2O [cytoplasm] + KLMA 50118 translocate 3 [cytoplasm] => 33 H+ [cytoplasm] + 33 ADP [cytoplasm] + 33 phosphate [cytoplasm] + KLMA_50118 [endoplasmic reticulum]

10931. KLMA_50118_Survaliancecplx formation of misfoled protein_Yos9p_Hrd1p_Hrd3p
   8 Ubiquitin for Transfer [cytoplasm] + KLMA_50118_misf_G5 [endoplasmic reticulum] => 8 Ubiquitin [cytoplasm] + KLMA 50118 misf G6 [cytoplasm]

10932. KLMA 50118 mature LDSV Arf1p Sec3p Sec5p Sec6p Sec8p Sec10p Sec15p Exo70p Exo84p Sec4p Chc1p Clc1p
   H2O [cytoplasm] + GTP [cytoplasm] + KLMA 50118 mature[Golgi] [Golgi] => H+ [cytoplasm] + phosphate [cytoplasm] + GDP [cytoplasm] + KLMA_50118_folding [cell envelope]

10933. r_1222_2_complex_formation
   KLMA_50118_folding [cell envelope] => r 1222 2 complex [cytoplasm]

10934. r_1232_2_complex_formation
   KLMA_50118_folding [cell envelope] => r 1232 2 complex [cytoplasm]

10935. r_1234_2_complex_formation
   KLMA_50118_folding [cell envelope] => r 1234 2 complex [cytoplasm]

10936. r_1236_2_complex_formation
   KLMA_50118_folding [cell envelope] => r 1236 2 complex [cytoplasm]

10937. r_1240_2_complex_formation
   KLMA_50118_folding [cell envelope] => r 1240 2 complex [cytoplasm]

10938. r_1248_4_complex_formation
   KLMA_50118_folding [cell envelope] => r 1248 4 complex [cytoplasm]

10939. r_1260_4_complex_formation
   KLMA_50118_folding [cell envelope] => r 1260 4 complex [cytoplasm]

10940. r_1276_2_complex_formation
   KLMA_50118_folding [cell envelope] => r 1276 2 complex [cytoplasm]

10941. r_1277_2_complex_formation
   KLMA_50118_folding [cell envelope] => r 1277 2 complex [cytoplasm]

10942. r_1278_2_complex_formation
   KLMA_50118_folding [cell envelope] => r 1278 2 complex [cytoplasm]

10943. r_1288_2_complex_formation
   KLMA_50118_folding [cell envelope] => r 1288 2 complex [cytoplasm]

10944. r_1307_2_complex_formation
   KLMA_50118_folding [cell envelope] => r 1307 2 complex [cytoplasm]

Subsystem: Transport